One subsystem of output_orthofinder_from_CFT073 (PaulineGHG/aucomana), a genome-scale metabolic model of an organism or community that the file does not name: 3 reactions and 4 genes.

1. 5-methyltetrahydropteroyltriglutamate-- homocysteine methyltransferase
   seleno-L-homocysteine + 5-methyltetrahydropteroyl tri-L-glutamate => L-selenomethionine + tetrahydropteroyl tri-L-glutamate  (cytosol)
   Genes: UTI89_C4393

2. Serine acetyltransferase
   L-serine + acetyl-CoA => O-acetyl-L-serine + coenzyme A  (cytosol)
   Genes: UTI89_C4148

3. Cysteine synthase A
   O-acetyl-L-serine + hydrogen selenide => L-selenocysteine + acetate + H+  (cytosol)
   Genes: (UTI89_C2747) or (UTI89_C2754)

Subsystem: seleno-amino acid biosynthesis (plants)